Roseibacterium-elongatum (paromita98/RECONSTRUCTION-OF-GENOME-SCALE-METABOLIC-MODEL): nitrate reduction IX (dissimilatory)
Organism: Roseicyclus elongatus
7 reactions.

- Glycerol-3-phosphate + Menaquinone 7 => Glycerone-phosphate + mql7 in the cytosol. glycerol-3-phosphate dehydrogenase (menaquinone 7) (EC 1.1.5.3), no gene assigned.
- Glycerol-3-phosphate + Ubiquinone-8 => Glycerone-phosphate + Ubiquinol-8 in the cytosol. sn-glycerol 3-phosphate:ubiquinone-8 oxidoreductase (EC 1.1.5.3), no gene assigned.
- Glycerol-3-phosphate + Menaquinone 8 => Glycerone-phosphate + Menaquinol 8 in the cytosol. glycerol-3-phosphate dehydrogenase (menaquinone-8) (EC 1.1.5.3), no gene assigned.
- Glycerol-3-phosphate + 2-Demethylmenaquinone 8 => Glycerone-phosphate + 2-Demethylmenaquinol 8 in the cytosol. anaerobic glycerol-3-phosphate dehydrogenase (EC 1.1.5.3), no gene assigned.
- Glycerol-3-phosphate + methylmenaquinone 7 => Glycerone-phosphate + methymenaquinol 7 in the cytosol. glycerol-3-phosphate dehydrogenase (methylmenaquinone 7) (EC 1.1.5.3), no gene assigned.
- Glycerol-3-phosphate + Q => Glycerone-phosphate + QH2 in the cytosol. sn-glycerol 3-phosphate:ubiquinone oxidoreductase (EC 1.1.5.3), no gene assigned.
- Glycerol-3-phosphate + Chinone => Glycerone-phosphate + Quinol in the cytosol. sn-glycerol 3-phosphate:quinone oxidoreductase (EC 1.1.5.3), no gene assigned.